AGORA2 Escherichia coli O26 H11 str CVM10021: Transport, periplasmatic (part 5 of 6)
Organism: Escherichia coli O26 H11 str CVM10021
1135 reactions.

758. 3-(n-Morpholino)Propanesulfonic Acid diffusion extracellular to periplasm (MOPStex)
   3-(n-Morpholino)Propanesulfonic Acid [extracellular space] <-> 3-(n-Morpholino)Propanesulfonic Acid [periplasm]

759. MOPS transport via ABC system, periplasmatic (MOPSabcpp)
   ATP [cytosol] + H2O [cytosol] + 3-(n-Morpholino)Propanesulfonic Acid [periplasm] -> ADP [cytosol] + H+ [cytosol] + 3-(n-Morpholino)Propanesulfonic Acid [cytosol] + phosphate [cytosol]

760. Menaquinone 7 secretion, periplasmatic (MQN7tepp)
   Menaquinone 7 [cytosol] -> Menaquinone 7 [periplasm]

761. Menaquinone 7 diffusion extracellular to periplasm (MQN7tex)
   Menaquinone 7 [extracellular space] <-> Menaquinone 7 [periplasm]

762. Morphine 3-Glucuronide diffusion extracellular to periplasm (MRPHN_3GLCtex)
   Morphine 3-Glucuronide [extracellular space] <-> Morphine 3-Glucuronide [periplasm]

763. Glucuronate transport in via proton symport Morphine 3-Glucuronide, periplasmatic (MRPHN_3GLCt2pp)
   H+ [periplasm] + Morphine 3-Glucuronide [periplasm] -> H+ [cytosol] + Morphine 3-Glucuronide [cytosol]

764. Morphine 6-Glucuronide diffusion extracellular to periplasm (MRPHN_6GLCtex)
   Morphine 6-Glucuronide [extracellular space] <-> Morphine 6-Glucuronide [periplasm]

765. Glucuronate transport in via proton symport Morphine 6-Glucuronide, periplasmatic (MRPHN_6GLCt2pp)
   H+ [periplasm] + Morphine 6-Glucuronide [periplasm] -> H+ [cytosol] + Morphine 6-Glucuronide [cytosol]

766. beta-glucuronidase reaction product export Morphine, periplasmatic (MRPHNtepp)
   Morphine [cytosol] -> Morphine [periplasm]

767. Morphine diffusion extracellular to periplasm (MRPHNtex)
   Morphine [extracellular space] <-> Morphine [periplasm]

768. methanesulfonate diffusion extracellular to periplasm (MSO3tex)
   methanesulfonate [extracellular space] <-> methanesulfonate [periplasm]

769. methanesulfonate transport via ABC system (periplasm), periplasmatic (MSO3abcpp)
   ATP [cytosol] + H2O [cytosol] + methanesulfonate [periplasm] -> ADP [cytosol] + H+ [cytosol] + methanesulfonate [cytosol] + phosphate [cytosol]

770. Transport of Thf, Extracellular , periplasmatic (MTHFTepp)
   5-Methyltetrahydrofolate [cytosol] -> 5-Methyltetrahydrofolate [periplasm]

771. Metronidazole Beta-D-Glucuronide diffusion extracellular to periplasm (MTZ_GLCtex)
   Metronidazole Beta-D-Glucuronide [extracellular space] <-> Metronidazole Beta-D-Glucuronide [periplasm]

772. Glucuronate transport in via proton symport Metronidazole Beta-D-Glucuronide, periplasmatic (MTZ_GLCt2pp)
   H+ [periplasm] + Metronidazole Beta-D-Glucuronide [periplasm] -> H+ [cytosol] + Metronidazole Beta-D-Glucuronide [cytosol]

773. beta-glucuronidase reaction product export Metronidazole, periplasmatic (MTZtepp)
   Metronidazole [cytosol] -> Metronidazole [periplasm]

774. Metronidazole diffusion extracellular to periplasm (MTZtex)
   Metronidazole [extracellular space] <-> Metronidazole [periplasm]

775. Sodium diffusion extracellular to periplasm (NA1tex)
   Sodium [extracellular space] <-> Sodium [periplasm]

776. Nicotinic acid transport by proton symport reversible, periplasmatic (NACt2rpp)
   H+ [cytosol] + Nicotinate [cytosol] <-> H+ [periplasm] + Nicotinate [periplasm]

777. Nicotinate diffusion extracellular to periplasm (NACtex)
   Nicotinate [extracellular space] <-> Nicotinate [periplasm]

778. Sodium Proton Antiporter (H:Na Is 1:1), periplasmatic (NAt3_1pp)
   H+ [periplasm] + Sodium [cytosol] <-> H+ [cytosol] + Sodium [periplasm]

779. Nicotinamide transport by proton symport reversible, periplasmatic (NCAMt2rpp)
   H+ [cytosol] + Nicotinamide [cytosol] <-> H+ [periplasm] + Nicotinamide [periplasm]

780. Nicotinamide diffusion extracellular to periplasm (NCAMtex)
   Nicotinamide [extracellular space] <-> Nicotinamide [periplasm]

781. Nitrosochloramphenicol diffusion extracellular to periplasm (NCHLPHNCLtex)
   Nitrosochloramphenicol [extracellular space] <-> Nitrosochloramphenicol [periplasm]

782. Transport of Ammonium ion, periplasmatic (NH4tbpp)
   Ammonium [periplasm] <-> Ammonium [cytosol]

783. Ammonium diffusion extracellular to periplasm (NH4tex)
   Ammonium [extracellular space] <-> Ammonium [periplasm]

784. NMN diffusion extracellular to periplasm (NMNtex)
   NMN [extracellular space] <-> NMN [periplasm]

785. NMN permease, periplasmatic (NMNPpp)
   NMN [periplasm] -> NMN [cytosol]

786. Nitrite diffusion extracellular to periplasm (NO2tex)
   Nitrite [extracellular space] <-> Nitrite [periplasm]

787. nitrite transport in via proton symport, irreversible, periplasmatic (NO2t2pp)
   H+ [periplasm] + Nitrite [periplasm] -> H+ [cytosol] + Nitrite [cytosol]

788. nitrate transport in via nitrite antiport, periplasmatic (NO3t7pp)
   Nitrite [cytosol] + Nitrate [periplasm] -> Nitrite [periplasm] + Nitrate [cytosol]

789. Nitrate diffusion extracellular to periplasm (NO3tex)
   Nitrate [extracellular space] <-> Nitrate [periplasm]

790. nitrate transport via ABC system, periplasmatic (NO3abcpp), EC 3.6.3.26
   ATP [cytosol] + H2O [cytosol] + Nitrate [periplasm] -> ADP [cytosol] + H+ [cytosol] + Nitrate [cytosol] + phosphate [cytosol]

791. Nisoldipine (M5) Glucuronide diffusion extracellular to periplasm (NSLDP_M5_GLCtex)
   Nisoldipine (M5) Glucuronide [extracellular space] <-> Nisoldipine (M5) Glucuronide [periplasm]

792. Glucuronate transport in via proton symport Nisoldipine (M5) Glucuronide, periplasmatic (NSLDP_M5_GLCt2pp)
   H+ [periplasm] + Nisoldipine (M5) Glucuronide [periplasm] -> H+ [cytosol] + Nisoldipine (M5) Glucuronide [cytosol]

793. beta-glucuronidase reaction product export Nisoldipine (M5), periplasmatic (NSLDP_M5tepp)
   Nisoldipine (M5) [cytosol] -> Nisoldipine (M5) [periplasm]

794. Nisoldipine (M5) diffusion extracellular to periplasm (NSLDP_M5tex)
   Nisoldipine (M5) [extracellular space] <-> Nisoldipine (M5) [periplasm]

795. Norverapamil Glucuronide diffusion extracellular to periplasm (NVERP_GLCtex)
   Norverapamil Glucuronide [extracellular space] <-> Norverapamil Glucuronide [periplasm]

796. Glucuronate transport in via proton symport Norverapamil Glucuronide, periplasmatic (NVERP_GLCt2pp)
   H+ [periplasm] + Norverapamil Glucuronide [periplasm] -> H+ [cytosol] + Norverapamil Glucuronide [cytosol]

797. Norverapamil diffusion extracellular to periplasm (NVERPtex)
   Norverapamil [extracellular space] <-> Norverapamil [periplasm]

798. Nitrazepam, Benzalin, Neozepam diffusion extracellular to periplasm (NZPtex)
   Nitrazepam, Benzalin, Neozepam [extracellular space] <-> Nitrazepam, Benzalin, Neozepam [periplasm]

799. N-Hydroxylated Phenacetin Glucuronide diffusion extracellular to periplasm (N_OH_PHTN_GLCtex)
   N-Hydroxylated Phenacetin Glucuronide [extracellular space] <-> N-Hydroxylated Phenacetin Glucuronide [periplasm]

800. Glucuronate transport in via proton symport N-Hydroxylated Phenacetin Glucuronide, periplasmatic (N_OH_PHTN_GLCt2pp)
   N-Hydroxylated Phenacetin Glucuronide [periplasm] + H+ [periplasm] -> N-Hydroxylated Phenacetin Glucuronide [cytosol] + H+ [cytosol]

801. beta-glucuronidase reaction product export N-Hydroxylated Phenacetin, periplasmatic (N_OH_PHTNtepp)
   N-Hydroxylated Phenacetin [cytosol] -> N-Hydroxylated Phenacetin [periplasm]

802. N-Hydroxylated Phenacetin diffusion extracellular to periplasm (N_OH_PHTNtex)
   N-Hydroxylated Phenacetin [extracellular space] <-> N-Hydroxylated Phenacetin [periplasm]

803. O2 transport in via diffusion, periplasmatic (O2t5ipp)
   O2 [periplasm] -> O2 [cytosol]

804. O2 diffusion extracellular to periplasm (O2tex)
   O2 [extracellular space] <-> O2 [periplasm]

805. octadecanoate (n-C18:0) diffusion extracellular to periplasm (OCDCAtex)
   octadecanoate (n-C18:0) [extracellular space] <-> octadecanoate (n-C18:0) [periplasm]

806. Octadecanoate transport via proton symport, periplasmatic (OCDCAt2pp)
   H+ [periplasm] + octadecanoate (n-C18:0) [periplasm] -> H+ [cytosol] + octadecanoate (n-C18:0) [cytosol]

807. O-Desmethylepigalantamine Glucuronide diffusion extracellular to periplasm (ODSM_EGLTMN_GLCtex)
   O-Desmethylepigalantamine Glucuronide [extracellular space] <-> O-Desmethylepigalantamine Glucuronide [periplasm]

808. Glucuronate transport in via proton symport O-Desmethylepigalantamine Glucuronide, periplasmatic (ODSM_EGLTMN_GLCt2pp)
   H+ [periplasm] + O-Desmethylepigalantamine Glucuronide [periplasm] -> H+ [cytosol] + O-Desmethylepigalantamine Glucuronide [cytosol]

809. beta-glucuronidase reaction product export O-Desmethylepigalantamine, periplasmatic (ODSM_EGLTMNtepp)
   O-Desmethylepigalantamine [cytosol] -> O-Desmethylepigalantamine [periplasm]

810. O-Desmethylepigalantamine diffusion extracellular to periplasm (ODSM_EGLTMNtex)
   O-Desmethylepigalantamine [extracellular space] <-> O-Desmethylepigalantamine [periplasm]

811. O-Desmethylgalantamine Glucuronide diffusion extracellular to periplasm (ODSM_GLTMN_GLCtex)
   O-Desmethylgalantamine Glucuronide [extracellular space] <-> O-Desmethylgalantamine Glucuronide [periplasm]

812. Glucuronate transport in via proton symport O-Desmethylgalantamine Glucuronide, periplasmatic (ODSM_GLTMN_GLCt2pp)
   H+ [periplasm] + O-Desmethylgalantamine Glucuronide [periplasm] -> H+ [cytosol] + O-Desmethylgalantamine Glucuronide [cytosol]

813. beta-glucuronidase reaction product export O-Desmethylgalantamine, periplasmatic (ODSM_GLTMNtepp)
   O-Desmethylgalantamine [cytosol] -> O-Desmethylgalantamine [periplasm]

814. O-Desmethylgalantamine diffusion extracellular to periplasm (ODSM_GLTMNtex)
   O-Desmethylgalantamine [extracellular space] <-> O-Desmethylgalantamine [periplasm]

815. Etravarine Monohydroxylated Glucuronide (M7) diffusion extracellular to periplasm (OH_ETR_GLCtex)
   Etravarine Monohydroxylated Glucuronide (M7) [extracellular space] <-> Etravarine Monohydroxylated Glucuronide (M7) [periplasm]

816. Glucuronate transport in via proton symport Etravarine Monohydroxylated Glucuronide (M7), periplasmatic (OH_ETR_GLCt2pp)
   H+ [periplasm] + Etravarine Monohydroxylated Glucuronide (M7) [periplasm] -> H+ [cytosol] + Etravarine Monohydroxylated Glucuronide (M7) [cytosol]

817. beta-glucuronidase reaction product export Etravarine Monohydroxylated (M1  M2  M3), periplasmatic (OH_ETRtepp)
   Etravarine Monohydroxylated (M1, M2, M3) [cytosol] -> Etravarine Monohydroxylated (M1, M2, M3) [periplasm]

818. Etravarine Monohydroxylated (M1, M2, M3) diffusion extracellular to periplasm (OH_ETRtex)
   Etravarine Monohydroxylated (M1, M2, M3) [extracellular space] <-> Etravarine Monohydroxylated (M1, M2, M3) [periplasm]

819. Phenobarbital O-Glucuronide diffusion extracellular to periplasm (OH_PBL_GLCtex)
   Phenobarbital O-Glucuronide [extracellular space] <-> Phenobarbital O-Glucuronide [periplasm]

820. Glucuronate transport in via proton symport Phenobarbital O-Glucuronide, periplasmatic (OH_PBL_GLCt2pp)
   H+ [periplasm] + Phenobarbital O-Glucuronide [periplasm] -> H+ [cytosol] + Phenobarbital O-Glucuronide [cytosol]

821. beta-glucuronidase reaction product export P-Hydroxyphenobarbital, periplasmatic (OH_PBLtepp)
   P-Hydroxyphenobarbital [cytosol] -> P-Hydroxyphenobarbital [periplasm]

822. P-Hydroxyphenobarbital diffusion extracellular to periplasm (OH_PBLtex)
   P-Hydroxyphenobarbital [extracellular space] <-> P-Hydroxyphenobarbital [periplasm]

823. phenylacetate diffusion extracellular to periplasm (PACtex)
   phenylacetate [extracellular space] <-> phenylacetate [periplasm]

824. phenylacetate transport in via proton symporter, periplasmatic (PACt2rpp)
   H+ [periplasm] + phenylacetate [periplasm] <-> H+ [cytosol] + phenylacetate [cytosol]

825. Lead diffusion extracellular to periplasm (PBtex)
   Lead [extracellular space] <-> Lead [periplasm]

826. Lead (Pb+2) ABC transporter, periplasmatic (PBtpp)
   ATP [cytosol] + H2O [cytosol] + Lead [cytosol] -> ADP [cytosol] + H+ [cytosol] + Lead [periplasm] + phosphate [cytosol]

827. p-Cresol diffusion extracellular to periplasm (PCRESOLtex)
   p-Cresol [extracellular space] <-> p-Cresol [periplasm]

828. p-cresol transport via proton symport, periplasmatic (PCRESOLt2rpp)
   H+ [periplasm] + p-Cresol [periplasm] <-> H+ [cytosol] + p-Cresol [cytosol]

829. Protoheme diffusion extracellular to periplasm (PHEMEtex)
   Protoheme [extracellular space] <-> Protoheme [periplasm]

830. Heme transport via ABC system, periplasmatic (HEMEtipp)
   ATP [cytosol] + H2O [cytosol] + Protoheme [periplasm] -> ADP [cytosol] + H+ [cytosol] + Protoheme [cytosol] + phosphate [cytosol]

831. L-phenylalanine diffusion extracellular to periplasm (PHE_Ltex)
   L-phenylalanine [extracellular space] <-> L-phenylalanine [periplasm]

832. L-phenylalanine transport via proton symport, periplasmatic (PHEt2pp)
   H+ [periplasm] + L-phenylalanine [periplasm] -> H+ [cytosol] + L-phenylalanine [cytosol]

833. Transport of L-Phenylalanine  via Diffusion, periplasmatic (PHEtecpp)
   L-phenylalanine [periplasm] <-> L-phenylalanine [cytosol]

834. 3-(3-Hydroxyphenyl)Propionate Glucuronide diffusion extracellular to periplasm (PHPPA_GLCtex)
   3-(3-Hydroxyphenyl)Propionate Glucuronide [extracellular space] <-> 3-(3-Hydroxyphenyl)Propionate Glucuronide [periplasm]

835. Glucuronate transport in via proton symport 3-(3-Hydroxyphenyl)Propionate Glucuronide, periplasmatic (PHPPA_GLCt2pp)
   H+ [periplasm] + 3-(3-Hydroxyphenyl)Propionate Glucuronide [periplasm] -> H+ [cytosol] + 3-(3-Hydroxyphenyl)Propionate Glucuronide [cytosol]

836. beta-glucuronidase reaction product export 3-(3-hydroxyphenyl)propionate, periplasmatic (PHPPAtepp)
   p-hydroxyphenylpropionic acid [cytosol] -> p-hydroxyphenylpropionic acid [periplasm]

837. p-hydroxyphenylpropionic acid diffusion extracellular to periplasm (PHPPAtex)
   p-hydroxyphenylpropionic acid [extracellular space] <-> p-hydroxyphenylpropionic acid [periplasm]

838. Phenacetin Glucuronide diffusion extracellular to periplasm (PHTN_GLCtex)
   Phenacetin Glucuronide [extracellular space] <-> Phenacetin Glucuronide [periplasm]

839. Glucuronate transport in via proton symport Phenacetin Glucuronide, periplasmatic (PHTN_GLCt2pp)
   H+ [periplasm] + Phenacetin Glucuronide [periplasm] -> H+ [cytosol] + Phenacetin Glucuronide [cytosol]

840. Pimelate diffusion extracellular to periplasm (PIMEtex)
   Pimelate [extracellular space] <-> Pimelate [periplasm]

841. pimelate transport via diffusion, reversible, periplasmatic (PIMEtrpp)
   Pimelate [periplasm] <-> Pimelate [cytosol]

842. phosphate transport via ABC system, periplasmatic (PIabcpp)
   ATP [cytosol] + H2O [cytosol] + phosphate [periplasm] -> ADP [cytosol] + H+ [cytosol] + 2 phosphate [cytosol]

843. PIt6b irreversible, periplasmatic (PIt6bipp)
   H+ [periplasm] + phosphate [periplasm] -> H+ [cytosol] + phosphate [cytosol]

844. PIt7ir, periplasmatic (PIt7irpp)
   3 Sodium [periplasm] + phosphate [periplasm] -> 3 Sodium [cytosol] + phosphate [cytosol]

845. hydrogenphosphate diffusion extracellular to periplasm (PItex)
   phosphate [extracellular space] <-> phosphate [periplasm]

846. (R)-Pantothenate diffusion extracellular to periplasm (PNTO_Rtex)
   (R)-Pantothenate [extracellular space] <-> (R)-Pantothenate [periplasm]

847. Pantothenate sodium symporter, periplasmatic (PNTOt4pp)
   Sodium [periplasm] + (R)-Pantothenate [periplasm] -> Sodium [cytosol] + (R)-Pantothenate [cytosol]

848. Propionate transport via proton symport reversible, periplasmatic (PPAt2rpp)
   H+ [cytosol] + Propionate [cytosol] <-> H+ [periplasm] + Propionate [periplasm]

849. propionate diffusion extracellular to periplasm (PPAtex)
   Propionate [extracellular space] <-> Propionate [periplasm]

850. Diphosphate export via proton symport, periplasmatic (PPIt2epp)
   H+ [cytosol] + Diphosphate [cytosol] -> H+ [periplasm] + Diphosphate [periplasm]

851. Diphosphate diffusion extracellular to periplasm (PPItex)
   Diphosphate [extracellular space] <-> Diphosphate [periplasm]

852. Phenylpropanoate diffusion extracellular to periplasm (PPPNtex)
   Phenylpropanoate [extracellular space] <-> Phenylpropanoate [periplasm]

853. 3-phenylpropionate transport via proton symport, reversible, periplasmatic (PPPNt2rpp)
   H+ [periplasm] + Phenylpropanoate [periplasm] <-> H+ [cytosol] + Phenylpropanoate [cytosol]

854. Probenecid Acyl Beta-D-Glucuronide diffusion extracellular to periplasm (PROB_GLCtex)
   Probenecid Acyl Beta-D-Glucuronide [extracellular space] <-> Probenecid Acyl Beta-D-Glucuronide [periplasm]

855. Glucuronate transport in via proton symport Probenecid Acyl Beta-D-Glucuronide, periplasmatic (PROB_GLCt2pp)
   H+ [periplasm] + Probenecid Acyl Beta-D-Glucuronide [periplasm] -> H+ [cytosol] + Probenecid Acyl Beta-D-Glucuronide [cytosol]

856. beta-glucuronidase reaction product export Probenecid, periplasmatic (PROBtepp)
   Probenecid [cytosol] -> Probenecid [periplasm]

857. Probenecid diffusion extracellular to periplasm (PROBtex)
   Probenecid [extracellular space] <-> Probenecid [periplasm]

858. Prontosil Glucuronide diffusion extracellular to periplasm (PRONT_GLCtex)
   Prontosil Glucuronide [extracellular space] <-> Prontosil Glucuronide [periplasm]

859. Glucuronate transport in via proton symport Prontosil Glucuronide, periplasmatic (PRONT_GLCt2pp)
   H+ [periplasm] + Prontosil Glucuronide [periplasm] -> H+ [cytosol] + Prontosil Glucuronide [cytosol]

860. beta-glucuronidase reaction product export Prontosil, periplasmatic (PRONTtepp)
   Prontosil [cytosol] -> Prontosil [periplasm]

861. Prontosil diffusion extracellular to periplasm (PRONTtex)
   Prontosil [extracellular space] <-> Prontosil [periplasm]

862. Propranolol Glucuronide diffusion extracellular to periplasm (PROPL_GLCtex)
   Propranolol Glucuronide [extracellular space] <-> Propranolol Glucuronide [periplasm]

863. Glucuronate transport in via proton symport Propranolol Glucuronide, periplasmatic (PROPL_GLCt2pp)
   H+ [periplasm] + Propranolol Glucuronide [periplasm] -> H+ [cytosol] + Propranolol Glucuronide [cytosol]

864. beta-glucuronidase reaction product export Propranolol, periplasmatic (PROPLtepp)
   Propranolol [cytosol] -> Propranolol [periplasm]

865. Propranolol diffusion extracellular to periplasm (PROPLtex)
   Propranolol [extracellular space] <-> Propranolol [periplasm]

866. L-proline diffusion extracellular to periplasm (PRO_Ltex)
   L-proline [extracellular space] <-> L-proline [periplasm]

867. Transport of Proline via Pat4, periplasmatic (PROPAT4tepp)
   L-proline [periplasm] <-> L-proline [cytosol]

868. L-proline transport via ABC system, periplasmatic (PROabcpp)
   ATP [cytosol] + H2O [cytosol] + L-proline [periplasm] -> ADP [cytosol] + H+ [cytosol] + phosphate [cytosol] + L-proline [cytosol]

869. L proline transport in via proton symport, periplasmatic (PROt2pp)
   H+ [periplasm] + L-proline [periplasm] -> H+ [cytosol] + L-proline [cytosol]

870. Na+/Proline-L Symporter, periplasmatic (PROt4pp)
   Sodium [periplasm] + L-proline [periplasm] -> Sodium [cytosol] + L-proline [cytosol]

871. Paroxetine Mii Glucuronide diffusion extracellular to periplasm (PRX_MII_GLCtex)
   Paroxetine Mii Glucuronide [extracellular space] <-> Paroxetine Mii Glucuronide [periplasm]

872. Glucuronate transport in via proton symport Paroxetine Mii Glucuronide, periplasmatic (PRX_MII_GLCt2pp)
   H+ [periplasm] + Paroxetine Mii Glucuronide [periplasm] -> H+ [cytosol] + Paroxetine Mii Glucuronide [cytosol]

873. beta-glucuronidase reaction product export Paroxetine Mii, periplasmatic (PRX_MIItepp)
   Paroxetine Mii [cytosol] -> Paroxetine Mii [periplasm]

874. Paroxetine Mii diffusion extracellular to periplasm (PRX_MIItex)
   Paroxetine Mii [extracellular space] <-> Paroxetine Mii [periplasm]

875. Paroxetine Mi Glucuronide diffusion extracellular to periplasm (PRX_MI_GLCtex)
   Paroxetine Mi Glucuronide [extracellular space] <-> Paroxetine Mi Glucuronide [periplasm]

876. Glucuronate transport in via proton symport Paroxetine Mi Glucuronide, periplasmatic (PRX_MI_GLCt2pp)
   H+ [periplasm] + Paroxetine Mi Glucuronide [periplasm] -> H+ [cytosol] + Paroxetine Mi Glucuronide [cytosol]

877. beta-glucuronidase reaction product export Paroxetine Mi, periplasmatic (PRX_MItepp)
   Paroxetine Mi [cytosol] -> Paroxetine Mi [periplasm]

878. Paroxetine Mi diffusion extracellular to periplasm (PRX_MItex)
   Paroxetine Mi [extracellular space] <-> Paroxetine Mi [periplasm]

879. pitavastatin-glucuronide diffusion extracellular to periplasm (PTVSTGLUCtex)
   pitavastatin-glucuronide [extracellular space] <-> pitavastatin-glucuronide [periplasm]

880. Glucuronate transport in via proton symport pitavastatin-glucuronide, periplasmatic (PTVSTGLUCt2pp)
   H+ [periplasm] + pitavastatin-glucuronide [periplasm] -> H+ [cytosol] + pitavastatin-glucuronide [cytosol]

881. beta-glucuronidase reaction product export pitavastatin, periplasmatic (PTVSTtepp)
   pitavastatin [cytosol] -> pitavastatin [periplasm]

882. pitavastatin diffusion extracellular to periplasm (PTVSTtex)
   pitavastatin [extracellular space] <-> pitavastatin [periplasm]

883. pravastatin glucuronide diffusion extracellular to periplasm (PVSGLUCtex)
   pravastatin glucuronide [extracellular space] <-> pravastatin glucuronide [periplasm]

884. Glucuronate transport in via proton symport pravastatin glucuronide, periplasmatic (PVSGLUCt2pp)
   H+ [periplasm] + pravastatin glucuronide [periplasm] -> H+ [cytosol] + pravastatin glucuronide [cytosol]

885. beta-glucuronidase reaction product export pravastatin, periplasmatic (PVStepp)
   pravastatin [cytosol] -> pravastatin [periplasm]

886. pravastatin diffusion extracellular to periplasm (PVStex)
   pravastatin [extracellular space] <-> pravastatin [periplasm]

887. Pyridoxamine diffusion extracellular to periplasm (PYDAMtex)
   Pyridoxamine [extracellular space] <-> Pyridoxamine [periplasm]

888. Pyridoxamine transport via ECF transporter, periplasmatic (PYDAMabcpp)
   ATP [cytosol] + H2O [cytosol] + Pyridoxamine [periplasm] -> ADP [cytosol] + H+ [cytosol] + phosphate [cytosol] + Pyridoxamine [cytosol]

889. Pyridoxine diffusion extracellular to periplasm (PYDXNtex)
   Pyridoxine [extracellular space] <-> Pyridoxine [periplasm]

890. Pyridoxine transport via ECF transporter, periplasmatic (PYDXNabcpp)
   ATP [cytosol] + H2O [cytosol] + Pyridoxine [periplasm] -> ADP [cytosol] + H+ [cytosol] + phosphate [cytosol] + Pyridoxine [cytosol]

891. Pyridoxal diffusion extracellular to periplasm (PYDXtex)
   Pyridoxal [extracellular space] <-> Pyridoxal [periplasm]

892. Pyridoxal transport via ECF transporter, periplasmatic (PYDXabcpp)
   ATP [cytosol] + H2O [cytosol] + Pyridoxal [periplasm] -> ADP [cytosol] + H+ [cytosol] + phosphate [cytosol] + Pyridoxal [cytosol]

893. Ubiquinone-8 diffusion extracellular to periplasm (Q8tex)
   Ubiquinone-8 [extracellular space] <-> Ubiquinone-8 [periplasm]

894. Lactam N-Glucuronide Of R406 diffusion extracellular to periplasm (R406_GLCtex)
   Lactam N-Glucuronide Of R406 [extracellular space] <-> Lactam N-Glucuronide Of R406 [periplasm]

895. Glucuronate transport in via proton symport Lactam N-Glucuronide Of R406, periplasmatic (R406_GLCt2pp)
   H+ [periplasm] + Lactam N-Glucuronide Of R406 [periplasm] -> H+ [cytosol] + Lactam N-Glucuronide Of R406 [cytosol]

896. beta-glucuronidase reaction product export R406, periplasmatic (R406tepp)
   R406 [cytosol] -> R406 [periplasm]

897. R406 diffusion extracellular to periplasm (R406tex)
   R406 [extracellular space] <-> R406 [periplasm]

898. Glucuronide R529 diffusion extracellular to periplasm (R529_GLCtex)
   Glucuronide R529 [extracellular space] <-> Glucuronide R529 [periplasm]

899. Glucuronate transport in via proton symport Glucuronide R529, periplasmatic (R529_GLCt2pp)
   H+ [periplasm] + Glucuronide R529 [periplasm] -> H+ [cytosol] + Glucuronide R529 [cytosol]

900. beta-glucuronidase reaction product export R529, periplasmatic (R529tepp)
   R529 [cytosol] -> R529 [periplasm]

901. R529 diffusion extracellular to periplasm (R529tex)
   R529 [extracellular space] <-> R529 [periplasm]

902. R788 (Fostamatinib) diffusion extracellular to periplasm (R788tex)
   R788 (Fostamatinib) [extracellular space] <-> R788 (Fostamatinib) [periplasm]

903. regorafenib-N-?î?Ö-glucuronide diffusion extracellular to periplasm (REGFNB_GLCtex)
   regorafenib-N-ß-glucuronide [extracellular space] <-> regorafenib-N-ß-glucuronide [periplasm]

904. Glucuronate transport in via proton symport regorafenib-glucuronide, periplasmatic (REGFNB_GLCt2pp)
   H+ [periplasm] + regorafenib-N-ß-glucuronide [periplasm] -> H+ [cytosol] + regorafenib-N-ß-glucuronide [cytosol]

905. beta-glucuronidase reaction product export regorafenib, periplasmatic (REGFNBtepp)
   Regorafenib [cytosol] -> Regorafenib [periplasm]

906. Regorafenib diffusion extracellular to periplasm (REGFNBtex)
   Regorafenib [extracellular space] <-> Regorafenib [periplasm]

907. Repaglinide Acyl-Beta-D-Glucuronide diffusion extracellular to periplasm (REP_GLCtex)
   Repaglinide Acyl-Beta-D-Glucuronide [extracellular space] <-> Repaglinide Acyl-Beta-D-Glucuronide [periplasm]

908. Glucuronate transport in via proton symport Repaglinide Acyl-Beta-D-Glucuronide, periplasmatic (REP_GLCt2pp)
   H+ [periplasm] + Repaglinide Acyl-Beta-D-Glucuronide [periplasm] -> H+ [cytosol] + Repaglinide Acyl-Beta-D-Glucuronide [cytosol]

909. beta-glucuronidase reaction product export Repaglinide, periplasmatic (REPtepp)
   Repaglinide [cytosol] -> Repaglinide [periplasm]

910. Repaglinide diffusion extracellular to periplasm (REPtex)
   Repaglinide [extracellular space] <-> Repaglinide [periplasm]

911. Riboflavin diffusion extracellular to periplasm (RIBFLVtex)
   Riboflavin [extracellular space] <-> Riboflavin [periplasm]

912. riboflavin transport in via proton symport reversible, periplasmatic (RIBFLVt2rpp)
   H+ [periplasm] + Riboflavin [periplasm] <-> H+ [cytosol] + Riboflavin [cytosol]

913. D-ribose diffusion extracellular to periplasm (RIB_Dtex)
   D-ribose [extracellular space] <-> D-ribose [periplasm]

914. D-ribose transport via ABC system, periplasmatic (RIBabcpp), EC 3.6.3.17
   ATP [cytosol] + H2O [cytosol] + D-ribose [periplasm] -> ADP [cytosol] + H+ [cytosol] + phosphate [cytosol] + D-ribose [cytosol]

915. D-ribose transport out via ABC system, periplasmatic (RIBABCtepp)
   ATP [cytosol] + H2O [cytosol] + D-ribose [cytosol] -> ADP [cytosol] + H+ [cytosol] + phosphate [cytosol] + D-ribose [periplasm]

916. L-Rhamnose diffusion extracellular to periplasm (RMNtex)
   L-Rhamnose [extracellular space] <-> L-Rhamnose [periplasm]

917. L-rhamnose transport via proton symport, periplasmatic (RMNt2pp)
   H+ [periplasm] + L-Rhamnose [periplasm] <-> H+ [cytosol] + L-Rhamnose [cytosol]

918. SKF 104557 Carbamyl Glucuronide diffusion extracellular to periplasm (RPN_104557_CB_GLCtex)
   SKF 104557 Carbamyl Glucuronide [extracellular space] <-> SKF 104557 Carbamyl Glucuronide [periplasm]

919. Glucuronate transport in via proton symport SKF 104557 Carbamyl Glucuronide, periplasmatic (RPN_104557_CB_GLCt2pp)
   H+ [periplasm] + SKF 104557 Carbamyl Glucuronide [periplasm] -> H+ [cytosol] + SKF 104557 Carbamyl Glucuronide [cytosol]

920. beta-glucuronidase reaction product export SKF 104557  (N-Despropyl Ropinirole), periplasmatic (RPN_104557tepp)
   SKF 104557 (N-Despropyl Ropinirole) [cytosol] -> SKF 104557 (N-Despropyl Ropinirole) [periplasm]

921. SKF 104557  (N-Despropyl Ropinirole) diffusion extracellular to periplasm (RPN_104557tex)
   SKF 104557 (N-Despropyl Ropinirole) [extracellular space] <-> SKF 104557 (N-Despropyl Ropinirole) [periplasm]

922. SKF 96990 Glucuronide diffusion extracellular to periplasm (RPN_96990_GLCtex)
   SKF 96990 Glucuronide [extracellular space] <-> SKF 96990 Glucuronide [periplasm]

923. Glucuronate transport in via proton symport SKF 96990 Glucuronide, periplasmatic (RPN_96990_GLCt2pp)
   H+ [periplasm] + SKF 96990 Glucuronide [periplasm] -> H+ [cytosol] + SKF 96990 Glucuronide [cytosol]

924. beta-glucuronidase reaction product export SKF 96990, periplasmatic (RPN_96990tepp)
   SKF 96990 [cytosol] -> SKF 96990 [periplasm]

925. SKF 96990 diffusion extracellular to periplasm (RPN_96990tex)
   SKF 96990 [extracellular space] <-> SKF 96990 [periplasm]

926. SKF 89124 Glucuronide diffusion extracellular to periplasm (RPN_OH_GLCtex)
   SKF 89124 Glucuronide [extracellular space] <-> SKF 89124 Glucuronide [periplasm]

927. Glucuronate transport in via proton symport SKF 89124 Glucuronide, periplasmatic (RPN_OH_GLCt2pp)
   H+ [periplasm] + SKF 89124 Glucuronide [periplasm] -> H+ [cytosol] + SKF 89124 Glucuronide [cytosol]

928. beta-glucuronidase reaction product export Hydroxy Ropinirole, periplasmatic (RPN_OHtepp)
   Hydroxy Ropinirole [cytosol] -> Hydroxy Ropinirole [periplasm]

929. Hydroxy Ropinirole diffusion extracellular to periplasm (RPN_OHtex)
   Hydroxy Ropinirole [extracellular space] <-> Hydroxy Ropinirole [periplasm]

930. rosuvastatin-glucuronide diffusion extracellular to periplasm (RSVGLUCtex)
   rosuvastatin-glucuronide [extracellular space] <-> rosuvastatin-glucuronide [periplasm]

931. Glucuronate transport in via proton symport rosuvastatin-glucuronide, periplasmatic (RSVGLUCt2pp)
   H+ [periplasm] + rosuvastatin-glucuronide [periplasm] -> H+ [cytosol] + rosuvastatin-glucuronide [cytosol]

932. beta-glucuronidase reaction product export rosuvastatin, periplasmatic (RSVtepp)
   rosuvastatin [cytosol] -> rosuvastatin [periplasm]

933. rosuvastatin diffusion extracellular to periplasm (RSVtex)
   rosuvastatin [extracellular space] <-> rosuvastatin [periplasm]

934. R-6-Hydroxywarfarin Glucuronate diffusion extracellular to periplasm (R_6OH_WARF_GLCtex)
   R-6-Hydroxywarfarin Glucuronate [extracellular space] <-> R-6-Hydroxywarfarin Glucuronate [periplasm]

935. Glucuronate transport in via proton symport R-6-Hydroxywarfarin Glucuronate, periplasmatic (R_6OH_WARF_GLCt2pp)
   R-6-Hydroxywarfarin Glucuronate [periplasm] + H+ [periplasm] -> R-6-Hydroxywarfarin Glucuronate [cytosol] + H+ [cytosol]

936. beta-glucuronidase reaction product export R-6-Hydroxywarfarin, periplasmatic (R_6OH_WARFtepp)
   R-6-Hydroxywarfarin [cytosol] -> R-6-Hydroxywarfarin [periplasm]

937. R-6-Hydroxywarfarin diffusion extracellular to periplasm (R_6OH_WARFtex)
   R-6-Hydroxywarfarin [extracellular space] <-> R-6-Hydroxywarfarin [periplasm]

938. R-7-Hydroxy Warfarin Glucuronate diffusion extracellular to periplasm (R_7OH_WARF_GLCtex)
   R-7-Hydroxy Warfarin Glucuronate [extracellular space] <-> R-7-Hydroxy Warfarin Glucuronate [periplasm]

939. Glucuronate transport in via proton symport R-7-Hydroxy Warfarin Glucuronate, periplasmatic (R_7OH_WARF_GLCt2pp)
   R-7-Hydroxy Warfarin Glucuronate [periplasm] + H+ [periplasm] -> R-7-Hydroxy Warfarin Glucuronate [cytosol] + H+ [cytosol]

940. beta-glucuronidase reaction product export R-7-Hydroxywarfarin, periplasmatic (R_7OH_WARFtepp)
   R-7-Hydroxywarfarin [cytosol] -> R-7-Hydroxywarfarin [periplasm]

941. R-7-Hydroxywarfarin diffusion extracellular to periplasm (R_7OH_WARFtex)
   R-7-Hydroxywarfarin [extracellular space] <-> R-7-Hydroxywarfarin [periplasm]

942. R-8-Hydroxywarfarin Glucuronate diffusion extracellular to periplasm (R_8OH_WARF_GLCtex)
   R-8-Hydroxywarfarin Glucuronate [extracellular space] <-> R-8-Hydroxywarfarin Glucuronate [periplasm]

943. Glucuronate transport in via proton symport R-8-Hydroxywarfarin Glucuronate, periplasmatic (R_8OH_WARF_GLCt2pp)
   R-8-Hydroxywarfarin Glucuronate [periplasm] + H+ [periplasm] -> R-8-Hydroxywarfarin Glucuronate [cytosol] + H+ [cytosol]

944. beta-glucuronidase reaction product export R-8-Hydroxywarfarin, periplasmatic (R_8OH_WARFtepp)
   R-8-Hydroxywarfarin [cytosol] -> R-8-Hydroxywarfarin [periplasm]

945. R-8-Hydroxywarfarin diffusion extracellular to periplasm (R_8OH_WARFtex)
   R-8-Hydroxywarfarin [extracellular space] <-> R-8-Hydroxywarfarin [periplasm]

946. Salicin diffusion extracellular to periplasm (SALCNtex)
   Salicin [extracellular space] <-> Salicin [periplasm]

947. salicin transport via PEP:Pyr PTS, periplasmatic (SALCptspp)
   Phosphoenolpyruvate [cytosol] + Salicin [periplasm] -> Pyruvate [cytosol] + Salicin 6-phosphate [cytosol]

948. D-glucitol diffusion extracellular to periplasm (SBT_Dtex)
   D-glucitol [extracellular space] <-> D-glucitol [periplasm]

949. D sorbitol transport via PEPPyr PTS, periplasmatic (SBTptspp)
   Phosphoenolpyruvate [cytosol] + D-glucitol [periplasm] -> Pyruvate [cytosol] + D-Sorbitol 6-phosphate [cytosol]

950. beta-glucuronidase reaction product export Sb-611855 (Intermediate Of M3), periplasmatic (SB_611855tepp)
   Sb-611855 (Intermediate Of M3) [cytosol] -> Sb-611855 (Intermediate Of M3) [periplasm]

951. Sb-611855 (Intermediate Of M3) diffusion extracellular to periplasm (SB_611855tex)
   Sb-611855 (Intermediate Of M3) [extracellular space] <-> Sb-611855 (Intermediate Of M3) [periplasm]

952. beta-glucuronidase reaction product export Sb_Y (Intermediate Of M4), periplasmatic (SB_Ytepp)
   Sb_Y (Intermediate Of M4) [cytosol] -> Sb_Y (Intermediate Of M4) [periplasm]

953. Sb_Y (Intermediate Of M4) diffusion extracellular to periplasm (SB_Ytex)
   Sb_Y (Intermediate Of M4) [extracellular space] <-> Sb_Y (Intermediate Of M4) [periplasm]

954. SCH 488128 diffusion extracellular to periplasm (SCH_488128tex)
   SCH 488128 [extracellular space] <-> SCH 488128 [periplasm]

955. Glucuronate transport in via proton symport SCH 488128, periplasmatic (SCH_488128t2pp)
   H+ [periplasm] + SCH 488128 [periplasm] -> H+ [cytosol] + SCH 488128 [cytosol]